One subsystem of Xxh2_transposed_filled_constrained (YahyaFarooqi/AntiGEM), a genome-scale metabolic model of Bacillus subtilis subsp. subtilis str. 168: 17 reactions and 10 genes.
The model file names no subsystems; reactions are grouped by the subsystem or pathway that their identifiers have in BiGG, VMH, KEGG or MetaCyc, so a group may be only a fragment of its pathway.

1. Acetyl-CoA C-acyltransferase (butanoyl-CoA) (r), EC 2.3.1.9, 2.3.1.16
   Acetyl-CoA + Butanoyl-CoA → 3-Oxohexanoyl-CoA + CoA  (cytosol)
   Genes: fadA [BSU32830]
   Rhea 31114, 31113; KEGG R01177; MetaNetX MNXR95196

2. 3-hydroxyacyl-CoA dehydrogenase (3-oxohexanoyl-CoA), EC 1.1.1.35, 1.1.1.211
   3-Oxohexanoyl-CoA + H+ + NADH → (S)-3-Hydroxyhexanoyl-CoA + NAD+  (cytosol)
   Genes: fadN [BSU32840]
   Rhea 31145, 31144; KEGG R04748; MetaNetX MNXR100543

3. 3-hydroxyacyl-CoA dehydratase (3-hydroxyhexanoyl-CoA), EC 4.2.1.17, 4.2.1.74
   (S)-3-Hydroxyhexanoyl-CoA → H2O + Trans-Hex-2-enoyl-CoA  (cytosol)
   Genes: fadB [BSU28540] or ldeF [BSU18220]
   Rhea 30548, 30547; KEGG R04749; MetaNetX MNXR97886

4. Acetyl-CoA C-acyltransferase (hexanoyl-CoA) (r), EC 2.3.1.9
   Acetyl-CoA + Hexanoyl-CoA (n-C6:0CoA) → 3-Oxooctanoyl-CoA + CoA  (cytosol)
   Genes: fadA [BSU32830]
   MetaNetX MNXR95197

5. 3-hydroxyacyl-CoA dehydrogenase (3-oxooctanoyl-CoA), EC 1.1.1.35, 1.1.1.211
   3-Oxooctanoyl-CoA + H+ + NADH → (S)-3-Hydroxyoctanoyl-CoA + NAD+  (cytosol)
   Genes: fadN [BSU32840]
   Rhea 31196, 31198; KEGG R04745; MetaNetX MNXR100544

6. 3-hydroxyacyl-CoA dehydratase (3-hydroxyoctanoyl-CoA), EC 4.2.1.17, 4.2.1.74
   (S)-3-Hydroxyoctanoyl-CoA → H2O + Trans-Oct-2-enoyl-CoA  (cytosol)
   Genes: ldeF [BSU18220] or fadB [BSU28540]
   Rhea 31202, 31200; KEGG R04746; MetaNetX MNXR97888

7. Acetyl-CoA C-acyltransferase (octanoyl-CoA) (r), EC 2.3.1.9, 2.3.1.16
   Acetyl-CoA + Octanoyl-CoA (n-C8:0CoA) → 3-Oxodecanoyl-CoA + CoA  (cytosol)
   Genes: fadA [BSU32830]
   Rhea 31087, 31089; KEGG R03778; MetaNetX MNXR95198

8. 3-hydroxyacyl-CoA dehydrogenase (3-oxodecanoyl-CoA), EC 1.1.1.35, 1.1.1.211
   3-Oxodecanoyl-CoA + H+ + NADH → (S)-3-Hydroxydecanoyl-CoA + NAD+  (cytosol)
   Genes: fadN [BSU32840]
   Rhea 31190, 31187; KEGG R04743; MetaNetX MNXR100545

9. 3-hydroxyacyl-CoA dehydratase (3-hydroxydecanoyl-CoA), EC 4.2.1.17, 4.2.1.74
   (S)-3-Hydroxydecanoyl-CoA → Trans-Dec-2-enoyl-CoA + H2O  (cytosol)
   Genes: ldeF [BSU18220] or fadB [BSU28540]
   Rhea 31193, 31191; KEGG R04744; MetaNetX MNXR97889

10. Acetyl-CoA C-acyltransferase (tetradecanoyl-CoA) (r), EC 2.3.1.9, 2.3.1.16, 2.3.1.155
   Acetyl-CoA + Tetradecanoyl-CoA (n-C14:0CoA) → 3-Oxohexadecanoyl-CoA + CoA  (cytosol)
   Genes: fadA [BSU32830]
   Rhea 18163, 18164; KEGG R03991; MetaNetX MNXR95203

11. 3-hydroxyacyl-CoA dehydrogenase (3-oxohexadecanoyl-CoA), EC 1.1.1.35, 1.1.1.211
   3-Oxohexadecanoyl-CoA + H+ + NADH → (S)-3-Hydroxyhexadecanoyl-CoA + NAD+  (cytosol)
   Genes: fadN [BSU32840]
   Rhea 31161, 31160; KEGG R04737; MetaNetX MNXR100548

12. 3-hydroxyacyl-CoA dehydratase (3-hydroxyhexadecanoyl-CoA), EC 4.2.1.17, 4.2.1.74
   (S)-3-Hydroxyhexadecanoyl-CoA → H2O + Trans-Hexadec-2-enoyl-CoA  (cytosol)
   Genes: ldeF [BSU18220] or fadB [BSU28540]
   Rhea 31163, 31166; KEGG R04738; MetaNetX MNXR97892

13. Acetyl-CoA C-acetyltransferase, EC 2.3.1.9
   2 Acetyl-CoA → Acetoacetyl-CoA + CoA  (cytosol)
   Genes: mmgA [BSU24170]
   Rhea 21038, 21037; KEGG R00238; MetaNetX MNXR95194

14. Acetyl-CoA carboxylase, EC 6.4.1.2
   Acetyl-CoA + ATP + Bicarbonate → ADP + H+ + Malonyl CoA + Phosphate  (cytosol)
   Genes: accA [BSU29200] and accD [BSU29210] and accB [BSU24350] and accC [BSU24340] and birA [BSU22440]
   Rhea 11308, 11311; KEGG R00742; MetaNetX MNXR95219

15. 3-hydroxyacyl-CoA dehydrogenase (3-oxododecanoyl-CoA), EC 1.1.1.35, 1.1.1.211
   3-Oxododecanoyl-CoA + H+ + NADH → (S)-3-Hydroxydodecanoyl-CoA + NAD+  (cytosol)
   Genes: fadN [BSU32840]
   Rhea 31182, 31181; KEGG R04741; MetaNetX MNXR100546

16. 3-hydroxyacyl-CoA dehydrogenase (3-oxotetradecanoyl-CoA), EC 1.1.1.35, 1.1.1.211
   3-Oxotetradecanoyl-CoA + H+ + NADH → (S)-3-Hydroxytetradecanoyl-CoA + NAD+  (cytosol)
   Genes: fadN [BSU32840]
   Rhea 31169, 31167; KEGG R04739; MetaNetX MNXR100547

17. 3-hydroxyacyl-CoA dehydratase (3-hydroxytetradecanoyl-CoA), EC 4.2.1.17, 4.2.1.74
   (S)-3-Hydroxytetradecanoyl-CoA → H2O + Trans-Tetradec-2-enoyl-CoA  (cytosol)
   Genes: ldeF [BSU18220] or fadB [BSU28540]
   Rhea 31173, 31171; KEGG R04740; MetaNetX MNXR97891

Subsystem: Membrane Lipid Metabolism